AGORA2 Escherichia coli DEC6B: Transport, periplasmatic (part 2 of 6)
Organism: Escherichia coli DEC6B
1151 reactions.

179. 2-Oxoglutarate diffusion extracellular to periplasm (AKGtex)
   2-Oxoglutarate [extracellular space] <-> 2-Oxoglutarate [periplasm]

180. 2-oxoglutarate reversible transport via symport, periplasmatic (AKGt2rpp)
   2-Oxoglutarate [periplasm] + proton [periplasm] <-> 2-Oxoglutarate [cytosol] + proton [cytosol]

181. L-alanyl-L-aspartate diffusion extracellular to periplasm (ALAASPtex)
   L-alanyl-L-aspartate [extracellular space] <-> L-alanyl-L-aspartate [periplasm]

182. L-alanyl-L-aspartate transport via ABC system, periplasmatic (ALAASPabcpp)
   L-alanyl-L-aspartate [periplasm] + ATP [cytosol] + Water [cytosol] -> ADP [cytosol] + L-alanyl-L-aspartate [cytosol] + proton [cytosol] + hydrogenphosphate [cytosol]

183. L-alanyl-L-glutamine diffusion extracellular to periplasm (ALAGLNtex)
   L-alanyl-L-glutamine [extracellular space] <-> L-alanyl-L-glutamine [periplasm]

184. L-alanyl-L-glutamine transport via ABC system, periplasmatic (ALAGLNabcpp)
   L-alanyl-L-glutamine [periplasm] + ATP [cytosol] + Water [cytosol] -> ADP [cytosol] + L-alanyl-L-glutamine [cytosol] + proton [cytosol] + hydrogenphosphate [cytosol]

185. L-alanyl-L-glutamate diffusion extracellular to periplasm (ALAGLUtex)
   L-alanyl-L-glutamate [extracellular space] <-> L-alanyl-L-glutamate [periplasm]

186. L-alanyl-L-glutamate transport via ABC system, periplasmatic (ALAGLUabcpp)
   L-alanyl-L-glutamate [periplasm] + ATP [cytosol] + Water [cytosol] -> ADP [cytosol] + L-alanyl-L-glutamate [cytosol] + proton [cytosol] + hydrogenphosphate [cytosol]

187. L-alanylglycine diffusion extracellular to periplasm (ALAGLYtex)
   L-alanylglycine [extracellular space] <-> L-alanylglycine [periplasm]

188. L-alanylglycine transport via ABC system, periplasmatic (ALAGLYabcpp)
   L-alanylglycine [periplasm] + ATP [cytosol] + Water [cytosol] -> ADP [cytosol] + L-alanylglycine [cytosol] + proton [cytosol] + hydrogenphosphate [cytosol]

189. L-alanyl-L-histidine diffusion extracellular to periplasm (ALAHIStex)
   L-alanyl-L-histidine [extracellular space] <-> L-alanyl-L-histidine [periplasm]

190. L-alanyl-L-histidine transport via ABC system, periplasmatic (ALAHISabcpp)
   L-alanyl-L-histidine [periplasm] + ATP [cytosol] + Water [cytosol] -> ADP [cytosol] + L-alanyl-L-histidine [cytosol] + proton [cytosol] + hydrogenphosphate [cytosol]

191. L-alanyl-L-leucine diffusion extracellular to periplasm (ALALEUtex)
   L-alanyl-L-leucine [extracellular space] <-> L-alanyl-L-leucine [periplasm]

192. L-alanyl-L-leucine transport via ABC system, periplasmatic (ALALEUabcpp)
   L-alanyl-L-leucine [periplasm] + ATP [cytosol] + Water [cytosol] -> ADP [cytosol] + L-alanyl-L-leucine [cytosol] + proton [cytosol] + hydrogenphosphate [cytosol]

193. L-alanyl-L-threonine diffusion extracellular to periplasm (ALATHRtex)
   L-alanyl-L-threonine [extracellular space] <-> L-alanyl-L-threonine [periplasm]

194. L-alanyl-L-threonine transport via ABC system, periplasmatic (ALATHRabcpp)
   L-alanyl-L-threonine [periplasm] + ATP [cytosol] + Water [cytosol] -> ADP [cytosol] + L-alanyl-L-threonine [cytosol] + proton [cytosol] + hydrogenphosphate [cytosol]

195. D-alanine diffusion extracellular to periplasm (ALA_Dtex)
   D-alanine [extracellular space] <-> D-alanine [periplasm]

196. D-Alanine Transport via Proton Symport, periplasmatic (DALAt2rpp)
   D-alanine [periplasm] + proton [periplasm] <-> D-alanine [cytosol] + proton [cytosol]

197. L-alanine diffusion extracellular to periplasm (ALA_Ltex)
   L-alanine [extracellular space] <-> L-alanine [periplasm]

198. Transport of Alanine via Pat4, periplasmatic (ALAPAT4tepp)
   L-alanine [periplasm] <-> L-alanine [cytosol]

199. L-alanine transport in via proton symport, periplasmatic (ALAt2pp)
   L-alanine [periplasm] + proton [periplasm] -> L-alanine [cytosol] + proton [cytosol]

200. Allantoin diffusion extracellular to periplasm (ALLTNtex)
   Allantoin [extracellular space] <-> Allantoin [periplasm]

201. Allatoin transport in via proton symport, periplasmatic (ALLTNt2rpp)
   Allantoin [periplasm] + proton [periplasm] <-> Allantoin [cytosol] + proton [cytosol]

202. 4-Hydroxyalprazolam Glucuronide diffusion extracellular to periplasm (ALPZ_4OH_GLCtex)
   4-Hydroxyalprazolam Glucuronide [extracellular space] <-> 4-Hydroxyalprazolam Glucuronide [periplasm]

203. Glucuronate transport in via proton symport 4-Hydroxyalprazolam Glucuronide, periplasmatic (ALPZ_4OH_GLCt2pp)
   4-Hydroxyalprazolam Glucuronide [periplasm] + proton [periplasm] -> 4-Hydroxyalprazolam Glucuronide [cytosol] + proton [cytosol]

204. beta-glucuronidase reaction product export 4-Hydroxyalprazolam, periplasmatic (ALPZ_4OHtepp)
   4-Hydroxyalprazolam [cytosol] -> 4-Hydroxyalprazolam [periplasm]

205. 4-Hydroxyalprazolam diffusion extracellular to periplasm (ALPZ_4OHtex)
   4-Hydroxyalprazolam [extracellular space] <-> 4-Hydroxyalprazolam [periplasm]

206. Alpha-Hydroxyalprazolam Glucuronide diffusion extracellular to periplasm (ALPZ_AOH_GLCtex)
   Alpha-Hydroxyalprazolam Glucuronide [extracellular space] <-> Alpha-Hydroxyalprazolam Glucuronide [periplasm]

207. Glucuronate transport in via proton symport Alpha-Hydroxyalprazolam Glucuronide, periplasmatic (ALPZ_AOH_GLCt2pp)
   Alpha-Hydroxyalprazolam Glucuronide [periplasm] + proton [periplasm] -> Alpha-Hydroxyalprazolam Glucuronide [cytosol] + proton [cytosol]

208. beta-glucuronidase reaction product export Alpha-Hydroxyalprazolam, periplasmatic (ALPZ_AOHtepp)
   Alpha-Hydroxyalprazolam [cytosol] -> Alpha-Hydroxyalprazolam [periplasm]

209. Alpha-Hydroxyalprazolam diffusion extracellular to periplasm (ALPZ_AOHtex)
   Alpha-Hydroxyalprazolam [extracellular space] <-> Alpha-Hydroxyalprazolam [periplasm]

210. Desmethylalfentanil Glucuronide (AM14 Glucuronide) diffusion extracellular to periplasm (AM14_GLCtex)
   Desmethylalfentanil Glucuronide (AM14 Glucuronide) [extracellular space] <-> Desmethylalfentanil Glucuronide (AM14 Glucuronide) [periplasm]

211. Glucuronate transport in via proton symport Desmethylalfentanil Glucuronide (AM14 Glucuronide), periplasmatic (AM14_GLCt2pp)
   Desmethylalfentanil Glucuronide (AM14 Glucuronide) [periplasm] + proton [periplasm] -> Desmethylalfentanil Glucuronide (AM14 Glucuronide) [cytosol] + proton [cytosol]

212. beta-glucuronidase reaction product export Desmethylalfentanil (AM14), periplasmatic (AM14tepp)
   Desmethylalfentanil (AM14) [cytosol] -> Desmethylalfentanil (AM14) [periplasm]

213. Desmethylalfentanil (AM14) diffusion extracellular to periplasm (AM14tex)
   Desmethylalfentanil (AM14) [extracellular space] <-> Desmethylalfentanil (AM14) [periplasm]

214. beta-glucuronidase reaction product export AM1c (cyclosporine), periplasmatic (AM1CCStepp)
   AM1c (cyclosporine) [cytosol] -> AM1c (cyclosporine) [periplasm]

215. AM1c (cyclosporine) diffusion extracellular to periplasm (AM1CCStex)
   AM1c (cyclosporine) [extracellular space] <-> AM1c (cyclosporine) [periplasm]

216. AM1c-glucuronide (cyclosporine) diffusion extracellular to periplasm (AM1CGLCtex)
   AM1c-glucuronide (cyclosporine) [extracellular space] <-> AM1c-glucuronide (cyclosporine) [periplasm]

217. Glucuronate transport in via proton symport AM1c-glucuronide (cyclosporine), periplasmatic (AM1CGLCt2pp)
   AM1c-glucuronide (cyclosporine) [periplasm] + proton [periplasm] -> AM1c-glucuronide (cyclosporine) [cytosol] + proton [cytosol]

218. N-(4-Hydroxyphenyl)Propanamide Glucuronide (AM5 Glucuronide) diffusion extracellular to periplasm (AM5_GLCtex)
   N-(4-Hydroxyphenyl)Propanamide Glucuronide (AM5 Glucuronide) [extracellular space] <-> N-(4-Hydroxyphenyl)Propanamide Glucuronide (AM5 Glucuronide) [periplasm]

219. Glucuronate transport in via proton symport N-(4-Hydroxyphenyl)Propanamide Glucuronide (AM5 Glucuronide), periplasmatic (AM5_GLCt2pp)
   N-(4-Hydroxyphenyl)Propanamide Glucuronide (AM5 Glucuronide) [periplasm] + proton [periplasm] -> N-(4-Hydroxyphenyl)Propanamide Glucuronide (AM5 Glucuronide) [cytosol] + proton [cytosol]

220. beta-glucuronidase reaction product export N-(4-Hydroxyphenyl)Propanamide (AM5), periplasmatic (AM5tepp)
   N-(4-Hydroxyphenyl)Propanamide (AM5) [cytosol] -> N-(4-Hydroxyphenyl)Propanamide (AM5) [periplasm]

221. N-(4-Hydroxyphenyl)Propanamide (AM5) diffusion extracellular to periplasm (AM5tex)
   N-(4-Hydroxyphenyl)Propanamide (AM5) [extracellular space] <-> N-(4-Hydroxyphenyl)Propanamide (AM5) [periplasm]

222. Desmethylnoralfentanil Glucuronide (AM6 Glucuronide) diffusion extracellular to periplasm (AM6_GLCtex)
   Desmethylnoralfentanil Glucuronide (AM6 Glucuronide) [extracellular space] <-> Desmethylnoralfentanil Glucuronide (AM6 Glucuronide) [periplasm]

223. Glucuronate transport in via proton symport Desmethylnoralfentanil Glucuronide (AM6 Glucuronide), periplasmatic (AM6_GLCt2pp)
   Desmethylnoralfentanil Glucuronide (AM6 Glucuronide) [periplasm] + proton [periplasm] -> Desmethylnoralfentanil Glucuronide (AM6 Glucuronide) [cytosol] + proton [cytosol]

224. beta-glucuronidase reaction product export Desmethylnoralfentanil (AM6), periplasmatic (AM6tepp)
   Desmethylnoralfentanil (AM6) [cytosol] -> Desmethylnoralfentanil (AM6) [periplasm]

225. Desmethylnoralfentanil (AM6) diffusion extracellular to periplasm (AM6tex)
   Desmethylnoralfentanil (AM6) [extracellular space] <-> Desmethylnoralfentanil (AM6) [periplasm]

226. Carboxylamiodarone Glucuronide (M19) diffusion extracellular to periplasm (AMIO_C_GLCtex)
   Carboxylamiodarone Glucuronide (M19) [extracellular space] <-> Carboxylamiodarone Glucuronide (M19) [periplasm]

227. Glucuronate transport in via proton symport Carboxylamiodarone Glucuronide (M19), periplasmatic (AMIO_C_GLCt2pp)
   Carboxylamiodarone Glucuronide (M19) [periplasm] + proton [periplasm] -> Carboxylamiodarone Glucuronide (M19) [cytosol] + proton [cytosol]

228. beta-glucuronidase reaction product export Carboxylamiodarone (M12), periplasmatic (AMIO_Ctepp)
   Carboxylamiodarone (M12) [cytosol] -> Carboxylamiodarone (M12) [periplasm]

229. Carboxylamiodarone (M12) diffusion extracellular to periplasm (AMIO_Ctex)
   Carboxylamiodarone (M12) [extracellular space] <-> Carboxylamiodarone (M12) [periplasm]

230. Amiodarone Glucuronide (M16) diffusion extracellular to periplasm (AMIO_GLCtex)
   Amiodarone Glucuronide (M16) [extracellular space] <-> Amiodarone Glucuronide (M16) [periplasm]

231. Glucuronate transport in via proton symport Amiodarone Glucuronide (M16), periplasmatic (AMIO_GLCt2pp)
   Amiodarone Glucuronide (M16) [periplasm] + proton [periplasm] -> Amiodarone Glucuronide (M16) [cytosol] + proton [cytosol]

232. beta-glucuronidase reaction product export Amiodarone, periplasmatic (AMIOtepp)
   Amiodarone [cytosol] -> Amiodarone [periplasm]

233. Amiodarone diffusion extracellular to periplasm (AMIOtex)
   Amiodarone [extracellular space] <-> Amiodarone [periplasm]

234. Amantadine M6 Glucuronide diffusion extracellular to periplasm (AMNTD_M6_GLCtex)
   Amantadine M6 Glucuronide [extracellular space] <-> Amantadine M6 Glucuronide [periplasm]

235. Glucuronate transport in via proton symport Amantadine M6 Glucuronide, periplasmatic (AMNTD_M6_GLCt2pp)
   Amantadine M6 Glucuronide [periplasm] + proton [periplasm] -> Amantadine M6 Glucuronide [cytosol] + proton [cytosol]

236. beta-glucuronidase reaction product export Oxidation Product Of M3 M6, periplasmatic (AMNTD_M6tepp)
   Oxidation Product Of M3 M6 [cytosol] -> Oxidation Product Of M3 M6 [periplasm]

237. Oxidation Product Of M3 M6 diffusion extracellular to periplasm (AMNTD_M6tex)
   Oxidation Product Of M3 M6 [extracellular space] <-> Oxidation Product Of M3 M6 [periplasm]

238. 4-Aminobenzoylglycine Glucuronide diffusion extracellular to periplasm (AMN_B_GLY_GLCtex)
   4-Aminobenzoylglycine Glucuronide [extracellular space] <-> 4-Aminobenzoylglycine Glucuronide [periplasm]

239. Glucuronate transport in via proton symport 4-Aminobenzoylglycine Glucuronide, periplasmatic (AMN_B_GLY_GLCt2pp)
   4-Aminobenzoylglycine Glucuronide [periplasm] + proton [periplasm] -> 4-Aminobenzoylglycine Glucuronide [cytosol] + proton [cytosol]

240. beta-glucuronidase reaction product export 4-Aminobenzoylglycine, periplasmatic (AMN_B_GLYtepp)
   4-Aminobenzoylglycine [cytosol] -> 4-Aminobenzoylglycine [periplasm]

241. 4-Aminobenzoylglycine diffusion extracellular to periplasm (AMN_B_GLYtex)
   4-Aminobenzoylglycine [extracellular space] <-> 4-Aminobenzoylglycine [periplasm]

242. 7-Amino Nitrozepam diffusion extracellular to periplasm (ANZPtex)
   7-Amino Nitrozepam [extracellular space] <-> 7-Amino Nitrozepam [periplasm]

243. D-Arabinose diffusion extracellular to periplasm (ARAB_Dtex)
   D-Arabinose [extracellular space] <-> D-Arabinose [periplasm]

244. D-Arabinose transport via proton symport, periplasmatic (ARABDt2pp)
   D-Arabinose [periplasm] + proton [periplasm] <-> D-Arabinose [cytosol] + proton [cytosol]

245. L-arabinose diffusion extracellular to periplasm (ARAB_Ltex)
   L-arabinose [extracellular space] <-> L-arabinose [periplasm]

246. L-arabinose transport via ABC system, periplasmatic (ARBabcpp), EC 3.6.3.17
   L-arabinose [periplasm] + ATP [cytosol] + Water [cytosol] -> ADP [cytosol] + L-arabinose [cytosol] + proton [cytosol] + hydrogenphosphate [cytosol]

247. L-arabinose transport via proton symport, periplasmatic (ARBt2rpp)
   L-arabinose [periplasm] + proton [periplasm] <-> L-arabinose [cytosol] + proton [cytosol]

248. Arbutin diffusion extracellular to periplasm (ARBTtex)
   Arbutin [extracellular space] <-> Arbutin [periplasm]

249. arbutin transport via PEP:Pyr PTS, periplasmatic (ARBTptspp)
   Arbutin [periplasm] + Phosphoenolpyruvate [cytosol] -> Arbutin 6-phosphate [cytosol] + Pyruvate [cytosol]

250. L-arginine diffusion extracellular to periplasm (ARG_Ltex)
   L-arginine [extracellular space] <-> L-arginine [periplasm]

251. Y+Lat2 Utilized Transport, periplasmatic (r1667pp)
   L-arginine [periplasm] + Ornithine [cytosol] <-> L-arginine [cytosol] + Ornithine [periplasm]

252. ornithine transport via ABC system, periplasmatic (ORNabcpp), EC 3.6.3.21
   ATP [cytosol] + Water [cytosol] + Ornithine [periplasm] -> ADP [cytosol] + proton [cytosol] + Ornithine [cytosol] + hydrogenphosphate [cytosol]

253. putrescine/ornithine antiporter, periplasmatic (PTRCORNt7pp)
   Ornithine [cytosol] + Putrescine [periplasm] <-> Ornithine [periplasm] + Putrescine [cytosol]

254. Ornithine diffusion extracellular to periplasm (ORNtex)
   Ornithine [extracellular space] <-> Ornithine [periplasm]

255. putrescine excretion (cytosol to extracellular), periplasmatic (PTRCtex2pp)
   Putrescine [cytosol] -> Putrescine [periplasm]

256. Putrescine-ABC transport, periplasmatic (PTRCabcpp), EC 3.6.3.31
   ATP [cytosol] + Water [cytosol] + Putrescine [periplasm] -> ADP [cytosol] + proton [cytosol] + hydrogenphosphate [cytosol] + Putrescine [cytosol]

257. putrescine transport in via proton symport, periplasmatic (PTRCt2pp)
   proton [periplasm] + Putrescine [periplasm] -> proton [cytosol] + Putrescine [cytosol]

258. Putrescine diffusion extracellular to periplasm (PTRCtex)
   Putrescine [extracellular space] <-> Putrescine [periplasm]

259. L-asparagine diffusion extracellular to periplasm (ASN_Ltex)
   L-asparagine [extracellular space] <-> L-asparagine [periplasm]

260. L-asparagine reversible transport via proton symport, periplasmatic (ASNt2rpp)
   L-asparagine [periplasm] + proton [periplasm] <-> L-asparagine [cytosol] + proton [cytosol]

261. arsenite diffusion extracellular to periplasm (ASO3tex)
   arsenite [extracellular space] <-> arsenite [periplasm]

262. arsenite transport via diffusion, periplasmatic (ASO3tpp)
   arsenite [periplasm] <-> arsenite [cytosol]

263. arsenate diffusion extracellular to periplasm (ASO4tex)
   arsenate [extracellular space] <-> arsenate [periplasm]

264. Arsenate transport via permease, periplasmatic (ASO4tpp)
   arsenate [periplasm] <-> arsenate [cytosol]

265. L-aspartate diffusion extracellular to periplasm (ASP_Ltex)
   L-aspartate [extracellular space] <-> L-aspartate [periplasm]

266. L-aspartate transport via ABC system, periplasmatic (ASPabcpp), EC 3.6.3.21
   L-aspartate [periplasm] + ATP [cytosol] + Water [cytosol] -> ADP [cytosol] + L-aspartate [cytosol] + proton [cytosol] + hydrogenphosphate [cytosol]

267. Aspartate transport via proton symport (2 H) irreversible, periplasmatic (ASPt2_2ipp)
   L-aspartate [periplasm] + 2 proton [periplasm] -> L-aspartate [cytosol] + 2 proton [cytosol]

268. L-asparate transport via proton symport (3 H), periplasmatic (ASPt2_3pp)
   L-aspartate [periplasm] + 3 proton [periplasm] -> L-aspartate [cytosol] + 3 proton [cytosol]

269. beta-glucuronidase reaction product export atorvastatin-acid, periplasmatic (ATVACIDtepp)
   atorvastatin-acid [cytosol] -> atorvastatin-acid [periplasm]

270. atorvastatin-acid diffusion extracellular to periplasm (ATVACIDtex)
   atorvastatin-acid [extracellular space] <-> atorvastatin-acid [periplasm]

271. atorvastatin-acyl-glucuronide / G2 diffusion extracellular to periplasm (ATVACYLGLUCtex)
   atorvastatin-acyl-glucuronide / G2 [extracellular space] <-> atorvastatin-acyl-glucuronide / G2 [periplasm]

272. Glucuronate transport in via proton symport atorvastatin-acyl-glucuronide / G2, periplasmatic (ATVACYLGLUCt2pp)
   atorvastatin-acyl-glucuronide / G2 [periplasm] + proton [periplasm] -> atorvastatin-acyl-glucuronide / G2 [cytosol] + proton [cytosol]

273. atorvastatin-ether-glucuronide -G1 diffusion extracellular to periplasm (ATVETHGLUCtex)
   atorvastatin-ether-glucuronide -G1 [extracellular space] <-> atorvastatin-ether-glucuronide -G1 [periplasm]

274. Glucuronate transport in via proton symport atorvastatin-ether-glucuronide -G1, periplasmatic (ATVETHGLUCt2pp)
   atorvastatin-ether-glucuronide -G1 [periplasm] + proton [periplasm] -> atorvastatin-ether-glucuronide -G1 [cytosol] + proton [cytosol]

275. atorvastatin-lactone-ether-glucuronide / G3 diffusion extracellular to periplasm (ATVLACGLUCtex)
   atorvastatin-lactone-ether-glucuronide / G3 [extracellular space] <-> atorvastatin-lactone-ether-glucuronide / G3 [periplasm]

276. Glucuronate transport in via proton symport atorvastatin-lactone-ether-glucuronide / G3, periplasmatic (ATVLACGLUCt2pp)
   atorvastatin-lactone-ether-glucuronide / G3 [periplasm] + proton [periplasm] -> atorvastatin-lactone-ether-glucuronide / G3 [cytosol] + proton [cytosol]

277. beta-glucuronidase reaction product export atorvastatin-lactone, periplasmatic (ATVLACtepp)
   atorvastatin-lactone [cytosol] -> atorvastatin-lactone [periplasm]

278. atorvastatin-lactone diffusion extracellular to periplasm (ATVLACtex)
   atorvastatin-lactone [extracellular space] <-> atorvastatin-lactone [periplasm]

279. Bis-(P-Hydroxy-Phenyl)-Pyridyl-2-Methane Glucuronide diffusion extracellular to periplasm (BHPM_GLCtex)
   Bis-(P-Hydroxy-Phenyl)-Pyridyl-2-Methane Glucuronide [extracellular space] <-> Bis-(P-Hydroxy-Phenyl)-Pyridyl-2-Methane Glucuronide [periplasm]

280. Glucuronate transport in via proton symport Bis-(P-Hydroxy-Phenyl)-Pyridyl-2-Methane Glucuronide, periplasmatic (BHPM_GLCt2pp)
   Bis-(P-Hydroxy-Phenyl)-Pyridyl-2-Methane Glucuronide [periplasm] + proton [periplasm] -> Bis-(P-Hydroxy-Phenyl)-Pyridyl-2-Methane Glucuronide [cytosol] + proton [cytosol]

281. beta-glucuronidase reaction product export (Bis-(P-Hydroxyphenyl)-Pyridyl-2-Methane, periplasmatic (BHPMtepp)
   (Bis-(P-Hydroxyphenyl)-Pyridyl-2-Methane [cytosol] -> (Bis-(P-Hydroxyphenyl)-Pyridyl-2-Methane [periplasm]

282. (Bis-(P-Hydroxyphenyl)-Pyridyl-2-Methane diffusion extracellular to periplasm (BHPMtex)
   (Bis-(P-Hydroxyphenyl)-Pyridyl-2-Methane [extracellular space] <-> (Bis-(P-Hydroxyphenyl)-Pyridyl-2-Methane [periplasm]

283. beta-glucuronidase reaction product export BILR 355, periplasmatic (BILR_355tepp)
   BILR 355 [cytosol] -> BILR 355 [periplasm]

284. BILR 355 diffusion extracellular to periplasm (BILR_355tex)
   BILR 355 [extracellular space] <-> BILR 355 [periplasm]

285. BILR M10 diffusion extracellular to periplasm (BILR_M10tex)
   BILR M10 [extracellular space] <-> BILR M10 [periplasm]

286. Glucuronate transport in via proton symport BILR M10, periplasmatic (BILR_M10t2pp)
   BILR M10 [periplasm] + proton [periplasm] -> BILR M10 [cytosol] + proton [cytosol]

287. BILR M12 diffusion extracellular to periplasm (BILR_M12tex)
   BILR M12 [extracellular space] <-> BILR M12 [periplasm]

288. Glucuronate transport in via proton symport BILR M12, periplasmatic (BILR_M12t2pp)
   BILR M12 [periplasm] + proton [periplasm] -> BILR M12 [cytosol] + proton [cytosol]

289. beta-glucuronidase reaction product export BILR M14, periplasmatic (BILR_M14tepp)
   BILR M14 [cytosol] -> BILR M14 [periplasm]

290. BILR M14 diffusion extracellular to periplasm (BILR_M14tex)
   BILR M14 [extracellular space] <-> BILR M14 [periplasm]

291. BILR M15 diffusion extracellular to periplasm (BILR_M15tex)
   BILR M15 [extracellular space] <-> BILR M15 [periplasm]

292. Glucuronate transport in via proton symport BILR M15, periplasmatic (BILR_M15t2pp)
   BILR M15 [periplasm] + proton [periplasm] -> BILR M15 [cytosol] + proton [cytosol]

293. BILR M16 diffusion extracellular to periplasm (BILR_M16tex)
   BILR M16 [extracellular space] <-> BILR M16 [periplasm]

294. Glucuronate transport in via proton symport BILR M16, periplasmatic (BILR_M16t2pp)
   BILR M16 [periplasm] + proton [periplasm] -> BILR M16 [cytosol] + proton [cytosol]

295. beta-glucuronidase reaction product export BILR M7, periplasmatic (BILR_M7tepp)
   BILR M7 [cytosol] -> BILR M7 [periplasm]

296. BILR M7 diffusion extracellular to periplasm (BILR_M7tex)
   BILR M7 [extracellular space] <-> BILR M7 [periplasm]

297. Bosentan Glucuronide diffusion extracellular to periplasm (BSN_GLCtex)
   Bosentan Glucuronide [extracellular space] <-> Bosentan Glucuronide [periplasm]

298. Glucuronate transport in via proton symport Bosentan Glucuronide, periplasmatic (BSN_GLCt2pp)
   Bosentan Glucuronide [periplasm] + proton [periplasm] -> Bosentan Glucuronide [cytosol] + proton [cytosol]

299. beta-glucuronidase reaction product export Bosentan, periplasmatic (BSNtepp)
   Bosentan [cytosol] -> Bosentan [periplasm]

300. Bosentan diffusion extracellular to periplasm (BSNtex)
   Bosentan [extracellular space] <-> Bosentan [periplasm]

301. Biotin diffusion extracellular to periplasm (BTNtex)
   Biotin [extracellular space] <-> Biotin [periplasm]

302. Biotin uptake via permease (reversible), periplasmatic (BTNT5rpp)
   Biotin [periplasm] <-> Biotin [cytosol]

303. butanesulfonate diffusion extracellular to periplasm (BUTSO3tex)
   butanesulfonate [extracellular space] <-> butanesulfonate [periplasm]

304. butanesulfonate transport via ABC system, periplasmatic (BUTSO3abcpp)
   ATP [cytosol] + butanesulfonate [periplasm] + Water [cytosol] -> ADP [cytosol] + butanesulfonate [cytosol] + proton [cytosol] + hydrogenphosphate [cytosol]

305. butyrate diffusion extracellular to periplasm (BUTtex)
   Butyrate [extracellular space] <-> Butyrate [periplasm]

306. Butyrate Transport via Proton Symport, Reversible, periplasmatic (BUTt2rpp)
   Butyrate [periplasm] + proton [periplasm] <-> Butyrate [cytosol] + proton [cytosol]

307. Benzamide transport via proton symport, periplasm (BZAMt2rpp)
   Benzamide [periplasm] + proton [periplasm] <-> Benzamide [cytosol] + proton [cytosol]

308. Benzoic Acid Glucuronide diffusion extracellular to periplasm (BZ_GLCtex)
   Benzoic Acid Glucuronide [extracellular space] <-> Benzoic Acid Glucuronide [periplasm]

309. Glucuronate transport in via proton symport Benzoic Acid Glucuronide, periplasmatic (BZ_GLCt2pp)
   Benzoic Acid Glucuronide [periplasm] + proton [periplasm] -> Benzoic Acid Glucuronide [cytosol] + proton [cytosol]

310. beta-glucuronidase reaction product export Benzoate, periplasmatic (BZtepp)
   benzoate [cytosol] -> benzoate [periplasm]

311. benzoate diffusion extracellular to periplasm (BZtex)
   benzoate [extracellular space] <-> benzoate [periplasm]

312. chenodeoxycholate diffusion extracellular to periplasm (C02528tex)
   chenodeoxycholate [extracellular space] <-> chenodeoxycholate [periplasm]

313. Bile acid transport, chenodeoxycholate, periplasmatic (BIACt2pp)
   chenodeoxycholate [periplasm] + proton [periplasm] <-> chenodeoxycholate [cytosol] + proton [cytosol]

314. calcium(2+) diffusion extracellular to periplasm (CA2tex), EC 3.6.3.8
   calcium(2+) [extracellular space] <-> calcium(2+) [periplasm]

315. Calcium transport via proton antiport, irreversible, periplasmatic (CAt4ipp)
   calcium(2+) [periplasm] + proton [cytosol] -> calcium(2+) [cytosol] + proton [periplasm]

316. S-carboxy ibuprofen glucuronide diffusion extracellular to periplasm (CARIBUPGLU_Stex)
   S-carboxy ibuprofen glucuronide [extracellular space] <-> S-carboxy ibuprofen glucuronide [periplasm]

317. Glucuronate transport in via proton symport (in),S-carboxy ibuprofen glucuronide, periplasmatic (CARIBUPGLU_St2pp)
   S-carboxy ibuprofen glucuronide [periplasm] + proton [periplasm] -> S-carboxy ibuprofen glucuronide [cytosol] + proton [cytosol]

318. beta-glucuronidase reaction product export,S-carboxy ibuprofen, periplasmatic (CARIBUP_Stepp)
   S-carboxy ibuprofen [cytosol] -> S-carboxy ibuprofen [periplasm]

319. S-carboxy ibuprofen diffusion extracellular to periplasm (CARIBUP_Stex)
   S-carboxy ibuprofen [extracellular space] <-> S-carboxy ibuprofen [periplasm]

320. Cob(I)alamin diffusion extracellular to periplasm (CBL1tex)
   Cob(I)alamin [extracellular space] <-> Cob(I)alamin [periplasm]

321. Cob(1)alamin transport via ABC system, periplasmatic (CBL1abcpp), EC 3.6.3.33
   ATP [cytosol] + Cob(I)alamin [periplasm] + Water [cytosol] -> ADP [cytosol] + Cob(I)alamin [cytosol] + proton [cytosol] + hydrogenphosphate [cytosol]

322. Cobalamin secretion, periplasmatic (CBl1tepp)
   Cob(I)alamin [cytosol] -> Cob(I)alamin [periplasm]

323. Cob(II)alamin diffusion extracellular to periplasm (CBL2tex)
   Cob(II)alamin [extracellular space] <-> Cob(II)alamin [periplasm]

324. Cob(II)alamin transport via ABC system, periplasmatic (CBL2abcpp)
   ATP [cytosol] + Cob(II)alamin [periplasm] + Water [cytosol] -> ADP [cytosol] + Cob(II)alamin [cytosol] + proton [cytosol] + hydrogenphosphate [cytosol]

325. Carbamazepine Glucuronide diffusion extracellular to periplasm (CBZ_GLCtex)
   Carbamazepine Glucuronide [extracellular space] <-> Carbamazepine Glucuronide [periplasm]

326. Glucuronate transport in via proton symport Carbamazepine Glucuronide, periplasmatic (CBZ_GLCt2pp)
   Carbamazepine Glucuronide [periplasm] + proton [periplasm] -> Carbamazepine Glucuronide [cytosol] + proton [cytosol]

327. beta-glucuronidase reaction product export Carbamazepine, periplasmatic (CBZtepp)
   Carbamazepine [cytosol] -> Carbamazepine [periplasm]

328. Carbamazepine diffusion extracellular to periplasm (CBZtex)
   Carbamazepine [extracellular space] <-> Carbamazepine [periplasm]

329. cadmium transport out via ABC system, periplasmatic (CD2abc1pp)
   ATP [cytosol] + Cadmium [cytosol] + Water [cytosol] -> ADP [cytosol] + Cadmium [periplasm] + proton [cytosol] + hydrogenphosphate [cytosol]

330. Cadmium diffusion extracellular to periplasm (CD2tex)
   Cadmium [extracellular space] <-> Cadmium [periplasm]

331. CD6168 Glucuronide diffusion extracellular to periplasm (CD6168_GLCtex)
   CD6168 Glucuronide [extracellular space] <-> CD6168 Glucuronide [periplasm]

332. Glucuronate transport in via proton symport CD6168 Glucuronide, periplasmatic (CD6168_GLCt2pp)
   CD6168 Glucuronide [periplasm] + proton [periplasm] -> CD6168 Glucuronide [cytosol] + proton [cytosol]

333. beta-glucuronidase reaction product export CD6168, periplasmatic (CD6168tepp)
   CD6168 [cytosol] -> CD6168 [periplasm]

334. CD6168 diffusion extracellular to periplasm (CD6168tex)
   CD6168 [extracellular space] <-> CD6168 [periplasm]

335. L-cysteinylglycine diffusion extracellular to periplasm (CGLYtex)
   L-cysteinylglycine [extracellular space] <-> L-cysteinylglycine [periplasm]

336. L-cysteinylglycine transport via ABC system, periplasmatic (CGLYabcpp)
   ATP [cytosol] + L-cysteinylglycine [periplasm] + Water [cytosol] -> ADP [cytosol] + L-cysteinylglycine [cytosol] + proton [cytosol] + hydrogenphosphate [cytosol]

337. Chloramphenicol 3-Glucuronide diffusion extracellular to periplasm (CHLPHNCL_GLCtex)
   Chloramphenicol 3-Glucuronide [extracellular space] <-> Chloramphenicol 3-Glucuronide [periplasm]

338. Glucuronate transport in via proton symport Chloramphenicol 3-Glucuronide, periplasmatic (CHLPHNCL_GLCt2pp)
   Chloramphenicol 3-Glucuronide [periplasm] + proton [periplasm] -> Chloramphenicol 3-Glucuronide [cytosol] + proton [cytosol]

339. beta-glucuronidase reaction product export Chloramphenicol, periplasmatic (CHLPHNCLtepp)
   Chloramphenicol [cytosol] -> Chloramphenicol [periplasm]

340. Chloramphenicol diffusion extracellular to periplasm (CHLPHNCLtex)
   Chloramphenicol [extracellular space] <-> Chloramphenicol [periplasm]

341. Cholate diffusion extracellular to periplasm (CHOLATEtex)
   Cholate [extracellular space] <-> Cholate [periplasm]

342. Bile acid transport, cholate, periplasmatic (BIACt1pp)
   Cholate [periplasm] + proton [periplasm] <-> Cholate [cytosol] + proton [cytosol]

343. Choline diffusion extracellular to periplasm (CHOLtex)
   Choline [extracellular space] <-> Choline [periplasm]

344. choline transport via proton symport, reversible, periplasmatic (CHLt2rpp)
   Choline [periplasm] + proton [periplasm] <-> Choline [cytosol] + proton [cytosol]

345. Citrate diffusion extracellular to periplasm (CITtex)
   Citrate [extracellular space] <-> Citrate [periplasm]

346. Citrate transport via succinate antiport, periplasmatic (CITt7pp)
   Citrate [periplasm] + Succinate [cytosol] <-> Citrate [cytosol] + Succinate [periplasm]

347. succinate transport via proton symport (2 H), periplasmatic (SUCCt2_2pp)
   2 proton [periplasm] + Succinate [periplasm] -> 2 proton [cytosol] + Succinate [cytosol]

348. Succinate transport via diffusion, periplasmatic (SUCCtpp)
   Succinate [cytosol] <-> Succinate [periplasm]

349. Succintate transport via proton symport (3 H), periplasmatic (SUCCt2_3pp)
   3 proton [periplasm] + Succinate [periplasm] -> 3 proton [cytosol] + Succinate [cytosol]

350. Succinate diffusion extracellular to periplasm (SUCCtex)
   Succinate [extracellular space] <-> Succinate [periplasm]

351. iron (III) dicitrate transport via ABC system, periplasmatic (FEDCabcpp)
   ATP [cytosol] + 2 Citrate [periplasm] + Fe3+ [periplasm] + Water [cytosol] -> ADP [cytosol] + 2 Citrate [cytosol] + Fe3+ [cytosol] + proton [cytosol] + hydrogenphosphate [cytosol]

352. Carboxycelecoxib Glucuronide diffusion extracellular to periplasm (CLCXB_C_GLCtex)
   Carboxycelecoxib Glucuronide [extracellular space] <-> Carboxycelecoxib Glucuronide [periplasm]

353. Glucuronate transport in via proton symport Carboxycelecoxib Glucuronide, periplasmatic (CLCXB_C_GLCt2pp)
   Carboxycelecoxib Glucuronide [periplasm] + proton [periplasm] -> Carboxycelecoxib Glucuronide [cytosol] + proton [cytosol]

354. beta-glucuronidase reaction product export Carboxycelecoxib, periplasmatic (CLCXB_Ctepp)
   Carboxycelecoxib [cytosol] -> Carboxycelecoxib [periplasm]

355. Carboxycelecoxib diffusion extracellular to periplasm (CLCXB_Ctex)
   Carboxycelecoxib [extracellular space] <-> Carboxycelecoxib [periplasm]

356. Celecoxib Glucuronide diffusion extracellular to periplasm (CLCXB_GLCtex)
   Celecoxib Glucuronide [extracellular space] <-> Celecoxib Glucuronide [periplasm]

357. Glucuronate transport in via proton symport Celecoxib Glucuronide, periplasmatic (CLCXB_GLCt2pp)
   Celecoxib Glucuronide [periplasm] + proton [periplasm] -> Celecoxib Glucuronide [cytosol] + proton [cytosol]

358. beta-glucuronidase reaction product export Celecoxib, periplasmatic (CLCXBtepp)
   Celecoxib [cytosol] -> Celecoxib [periplasm]

359. Celecoxib diffusion extracellular to periplasm (CLCXBtex)
   Celecoxib [extracellular space] <-> Celecoxib [periplasm]

360. beta-glucuronidase reaction product export Clopidogrel Carboxylic Acid, periplasmatic (CLOBI_Ctepp)
   Clopidogrel Carboxylic Acid [cytosol] -> Clopidogrel Carboxylic Acid [periplasm]

361. Clopidogrel Carboxylic Acid diffusion extracellular to periplasm (CLOBI_Ctex)
   Clopidogrel Carboxylic Acid [extracellular space] <-> Clopidogrel Carboxylic Acid [periplasm]

362. Clopidogrel Acyl-Beta-D-Glucuronide diffusion extracellular to periplasm (CLOBI_GLCtex)
   Clopidogrel Acyl-Beta-D-Glucuronide [extracellular space] <-> Clopidogrel Acyl-Beta-D-Glucuronide [periplasm]

363. Glucuronate transport in via proton symport Clopidogrel Acyl-Beta-D-Glucuronide, periplasmatic (CLOBI_GLCt2pp)
   Clopidogrel Acyl-Beta-D-Glucuronide [periplasm] + proton [periplasm] -> Clopidogrel Acyl-Beta-D-Glucuronide [cytosol] + proton [cytosol]

364. Chloride diffusion extracellular to periplasm (CLtex)
   Chloride [extracellular space] <-> Chloride [periplasm]

365. Major Facilitator(MFS) TCDB:2.A.1.14.6, periplasmatic (r2137pp)
   Chloride [periplasm] <-> Chloride [cytosol]

366. carbon dioxide diffusion extracellular to periplasm (CO2tex)
   Carbon dioxide [extracellular space] <-> Carbon dioxide [periplasm]

367. CO2 Transporter via Diffusion, periplasmatic (CO2tpp)
   Carbon dioxide [periplasm] <-> Carbon dioxide [cytosol]

368. Co2+ diffusion extracellular to periplasm (COBALT2tex)
   Co2+ [extracellular space] <-> Co2+ [periplasm]

369. cobalt transport in/out via permease (no H+), periplasmatic (COBALTt5pp)
   Co2+ [cytosol] <-> Co2+ [periplasm]

370. L-Carnitine diffusion extracellular to periplasm (CRNtex)
   L-Carnitine [extracellular space] <-> L-Carnitine [periplasm]

371. Carnitine/butyrobetaine antiporter, periplasmatic (CRNt7pp)
   L-Carnitine [periplasm] + gamma-butyrobetaine [cytosol] <-> L-Carnitine [cytosol] + gamma-butyrobetaine [periplasm]

372. gamma-butyrobetaine diffusion extracellular to periplasm (GBBTNtex)
   gamma-butyrobetaine [extracellular space] <-> gamma-butyrobetaine [periplasm]

373. beta-glucuronidase reaction product export cerivastatin-M1, periplasmatic (CRVSM1tepp)
   cerivastatin-M1 [cytosol] -> cerivastatin-M1 [periplasm]

374. cerivastatin-M1 diffusion extracellular to periplasm (CRVSM1tex)
   cerivastatin-M1 [extracellular space] <-> cerivastatin-M1 [periplasm]

375. beta-glucuronidase reaction product export cerivastatin-M23, periplasmatic (CRVSM23tepp)
   cerivastatin-M23 [cytosol] -> cerivastatin-M23 [periplasm]